Terpenoid backbone biosynthesis in Streptococcus mutans UA159
Subsystem of AGORA2 Streptococcus mutans UA159, a genome-scale metabolic model of Streptococcus mutans UA159, version 2.01. It holds 5 reactions and 2 genes.

1. 4-(cytidine 5-diphospho)-2-C-methyl-D-erythritol kinase, EC 2.7.1.148
   4-(cytidine 5-diphospho)-2-C-methyl-D-erythritol + ATP -> 2-phospho-4-(cytidine 5-diphospho)-2-C-methyl-D-erythritol + ADP + H+  (cytosol)
   Genes: SMU_1996
   MetaNetX MNXR1102

2. Hexaprenyl-pyrophosphate-synthase, EC 2.5.1.83
   Farnesyl diphosphate + 3 Isopentenyl diphosphate -> all-trans-Hexaprenyl diphosphate + 3 Diphosphate  (cytosol)
   MetaNetX MNXR57406

3. trans-hexaprenyltranstransferase, EC 2.5.1.30
   all-trans-Hexaprenyl diphosphate + Isopentenyl diphosphate -> all-trans-Heptaprenyl diphosphate + Diphosphate  (cytosol)
   MetaNetX MNXR69238

4. all-trans-Heptaprenyltransferase, EC 2.5.1.90
   all-trans-Heptaprenyl diphosphate + Isopentenyl diphosphate -> all-trans-Octaprenyl diphosphate + Diphosphate  (cytosol)
   MetaNetX MNXR74518

5. dimethylallyl-diphosphate:leachianone-G 2-dimethylallyltransferase
   Dimethylallyl diphosphate + Leachianone G <-> Diphosphate + Sophoraflavanone G  (cytosol)
   Genes: SMU_1477